all_models_refined (auz107/DS_Lab): *Valine, leucine, and isoleucine degradation
Organism: Leishmania major
19 reactions and 15 genes.

- 2 Methyl 3 acetoacetyl CoA + CoA -> Acetyl CoA + Propanoyl CoA in the mitochondrion. acetyl-CoA C-acyltransferase (2-Methyl-3-acetoacetyl-CoA) (EC 2.3.1.16, 2.3.1.9), encoded by LmjF31.1640 or LmjF23.0690 or LmjF31.1630.
- Acetaldehyde + H2O + NAD+ -> Acetate + 2 H + Nicotinamide adenine dinucleotide reduced in the mitochondrion. aldehyde dehydrogenase (NAD), mitochondrial (EC 1.2.1.3, 1.2.1.5), encoded by LmjF25.1120.
- D Glucurone + 2 H2O + NAD+ -> D Glucarate + 3 H + Nicotinamide adenine dinucleotide reduced in the mitochondrion. aldehyde dehydrogenase (D-Glucuronolactone, NADH), encoded by LmjF25.1120.
- H2O + S Methylmalonate semialdehyde + NAD+ -> 2 H + Methylmalonate + Nicotinamide adenine dinucleotide reduced in the mitochondrion. aldehyde dehydrogenase (methylmalonate semialdehyde, NAD), encoded by LmjF25.1120.
- H2O + Indole 3 acetaldehyde + NAD+ -> 2 H + Indole 3 acetate + Nicotinamide adenine dinucleotide reduced in the mitochondrion. aldehyde dehydrogenase (NAD), mitochondrial, encoded by LmjF25.1120 and LmjF25.1120.
- H2O + S 3 Hydroxyisobutyryl CoA -> 3 Hydroxy 2 methylpropanoate + CoA + 2 H in the mitochondrion. 3-hydroxyisobutyryl-CoA hydrolase, encoded by LmjF32.3670 or LmjF32.3660 or LmjF32.3650.
- 2 Oxoglutarate + L Isoleucine <-> S 3 Methyl 2 oxopentanoate + L Glutamate in the mitochondrion. isoleucine transaminase, mitochondrial (EC 2.6.1.42), encoded by LmjF27.2030.
- S 3 Methyl 2 oxopentanoate + H + Lipoamide -> S 2 Methylbutanoyl dihydrolipoamide + CO2 in the mitochondrion. 3-Methyl-2-oxopentanoate:lipoamide oxidoreductase(decarboxylating and acceptor-2-methylpropanoylating), encoded by LmjF21.1430.
- S 2 Methylbutanoyl dihydrolipoamide + CoA -> 2 Methylbutanoyl CoA + Dihydrolipoamide in the mitochondrion. S-(2-Methylbutanoyl)-dihydrolipoamide, encoded by LmjF05.0180 or LmjF25.0020.
- 2 Oxoglutarate + L Leucine <-> 4 Methyl 2 oxopentanoate + L Glutamate in the mitochondrion. leucine transaminase, mitochondrial (EC 2.6.1.42, 2.6.1.6, 2.6.1.67), encoded by LmjF27.2030.
- 4 Methyl 2 oxopentanoate + H + Lipoamide -> S 3 Methylbutanoyl dihydrolipoamide + CO2 in the mitochondrion. 3-methyl-2-oxobutanoate dehydrogenase (2-methylpropanoyl-transferring)., encoded by LmjF21.1430.
- S 3 Methylbutanoyl dihydrolipoamide + CoA -> Dihydrolipoamide + Isovaleryl CoA in the mitochondrion. S-(3-Methylbutanoyl)-dihydrolipoamide, encoded by LmjF25.0020 or LmjF05.0180.
- FAD + Isovaleryl CoA -> 3 Methylbut 2 enoyl CoA + FADH2 in the mitochondrion. isovaleryl-coA dehydrogenase (EC 1.3.8.4, 1.3.8.7, 1.3.99.10), encoded by LmjF27.0930.
- 3 Methylbut 2 enoyl CoA + ATP + Bicarbonate -> 3 Methylglutaconyl CoA + ADP + H + Phosphate in the mitochondrion. Methylcrotonoyl-CoA carboxylase, encoded by LmjF11.0590 and LmjF31.3130.
- 2 Oxoglutarate + L Valine <-> 3 Methyl 2 oxobutanoate + L Glutamate in the mitochondrion. valine transaminase, encoded by LmjF27.2030.
- 3 Methyl 2 oxobutanoate + H + Lipoamide -> S 2 Methylpropanoyl dihydrolipoamide + CO2 in the mitochondrion. 3-Methyl-2-oxobutanoate:lipoamide oxidoreductase(decarboxylating and acceptor-2-methylpropanoylating), encoded by LmjF21.1430.
- S 2 Methylpropanoyl dihydrolipoamide + CoA -> Dihydrolipoamide + Isobutyryl CoA in the mitochondrion. S-(2-Methylpropanoyl)-dihydrolipoamide, encoded by LmjF25.0020 or LmjF05.0180.
- 3 Methylglutaconyl CoA + H2O <-> Hydroxymethylglutaryl CoA in the cytosol. methylglutaconyl-CoA hydratase, no gene assigned.
- R Methylmalonyl CoA <-> S Methylmalonyl CoA in the mitochondrion. methylmalonyl-CoA epimerase (EC 5.1.99.1), encoded by LmjF26.0020.

Genes: LmjF05.0180, LmjF25.0020, LmjF31.1640, LmjF23.0690, LmjF31.1630, LmjF27.0930, LmjF25.1120, LmjF32.3670, LmjF32.3660, LmjF32.3650, LmjF27.2030, LmjF11.0590, LmjF31.3130, LmjF26.0020, LmjF21.1430